Glutathione metabolism in Haloquadratum walsbyi (strain DSM 16854 / JCM 12705 / C23)
Subsystem of Path2Models BMID000000142092, a genome-scale metabolic model of Haloquadratum walsbyi (strain DSM 16854 / JCM 12705 / C23). It holds 8 reactions and 4 genes.
The model assigns no subsystems; reactions are grouped by the KEGG pathway of their KEGG reaction, so a group may be only a fragment of its pathway. Arrows are two-way because the pipeline did not curate directions.

1. 6-phospho-D-gluconate:NADP+ 2-oxidoreductase (decarboxylating) (MNXR2793_i), EC 1.1.1.-, 1.1.1.44
   CO(2) + D-ribulose 5-phosphate(2-) + NADPH <-> 6-phosphonatooxy-D-gluconate + NADP(+)  (intracellular)
   Genes: HQRW_RS00440

2. Isocitrate:NADP+ oxidoreductase (decarboxylating) (MNXR31729_i), EC 1.1.1.42
   CO(2) + 2-oxoglutarate + NADPH <-> NADP(+) + isocitrate(3-)  (intracellular)
   Genes: icd

3. S-adenosylmethioninamine:spermidine 3-aminopropyltransferase (MNXR4895_i), EC 2.5.1.16, 2.5.1.22
   H(+) + 5'-S-methyl-5'-thioadenosine + spermine(4+) <-> spermidine(3+) + S-adenosylmethioninaminium  (intracellular)
   Genes: HQRW_RS05015

4. S-adenosylmethioninamine:putrescine 3-aminopropyltransferase (MNXR4892_i), EC 2.5.1.16
   H(+) + spermidine(3+) + 5'-S-methyl-5'-thioadenosine <-> putrescine + S-adenosylmethioninaminium  (intracellular)
   Genes: HQRW_RS05015

5. S-adenosylmethioninamine:cadaverine 3-aminopropyltransferase (MNXR60752_i), EC 2.5.1.16
   H(+) + 5'-S-methyl-5'-thioadenosine + aminopropylcadaverine <-> S-adenosylmethioninaminium + cadaverine  (intracellular)
   Genes: HQRW_RS05015

6. (5-Glutamyl)-peptide:amino-acid 5-glutamyltransferase (MNXR48635_i), EC 2.3.2.2
   H2O + R-S-Glutathione <-> H(+) + R-S-Cysteinylglycine + L-glutamate  (intracellular)
   Genes: ggt

7. glutathione gamma-glutamylaminopeptidase (MNXR31648_i), EC 2.3.2.2, 3.4.11.4, 3.4.19.13
   H2O + glutathione <-> L-cysteinylglycine + L-glutamate  (intracellular)
   Genes: ggt

8. glutathione:L-amino-acid 5-glutamyltransferase (MNXR54737_i), EC 2.3.2.2
   H(+) + an L-amino acid + glutathione <-> 5-L-glutamyl amino acid + L-cysteinylglycine  (intracellular)
   Genes: ggt